One subsystem of . (ModelSEED/MicrobiomeNotebooks), a genome-scale metabolic model of Odoribacter splanchnicus DSM 20712: 3 reactions and 3 genes.
The model file names no subsystems; reactions are grouped by the subsystem or pathway that their identifiers have in BiGG, VMH, KEGG or MetaCyc, so a group may be only a fragment of its pathway.

1. 1,4-dihydroxy-2-naphthoate octaprenyltransferase, EC 2.5.1.74
   1-4-Dihydroxy-2-naphthoate + Farnesylfarnesylgeraniol -> CO2 + PPi + 2-Demethylmenaquinol 8  (cytosol)
   Genes: GBBCGM_00745

2. S-adenosylmethione:2-demthylmenaquinole methyltransferase (menaquinone 8), EC 2.1.1.163
   S-Adenosyl-L-methionine + 2-Demethylmenaquinol 8 <-> S-Adenosyl-homocysteine + H+ + Menaquinol 8  (cytosol)
   Genes: GBBCGM_00740

3. GTP 7,8-8,9-dihydrolase, EC 3.5.4.16
   H2O + GTP -> Formate + H+ + 7,8-Dihydroneopterin 3'-triphosphate  (cytosol)
   Genes: GBBCGM_18000

Subsystem: superpathway of chorismate metabolism